# Biosynthesis of amino acids - Candidatus Lokiarchaeum sp. GC14_75
KEGG pathway loki01230
Organism: Candidatus Lokiarchaeum sp. GC14_75 (Prokaryotes > Archaea > Promethearchaeota > Lokiarchaeum)
Projected from a reference pathway through KEGG orthologs, so not all of it need apply to this organism.
Class: Pathway map

Tryptophan biosynthesis, chorismate => tryptophan (module M00023, complete in this genome)
1) Chorismate => Anthranilate. Chorismate + Ammonia <=> Anthranilate + Pyruvate + H2O (R00985, EC 4.1.3.27). Catalysed by anthranilate synthase component I: trpE_1 (Lokiarch_07130), trpE_2 (Lokiarch_42360); anthranilate synthase component II: pabA_1 (Lokiarch_07140), pabA_2 (Lokiarch_42370). Alternatively: Chorismate + L-Glutamine <=> Anthranilate + Pyruvate + L-Glutamate (R00986, EC 4.1.3.27). Catalysed by anthranilate synthase component I: trpE_1, trpE_2; anthranilate synthase component II: pabA_1, pabA_2.
2) Anthranilate => N-(5-Phospho-D-ribosyl)anthranilate. N-(5-Phospho-D-ribosyl)anthranilate + Diphosphate <=> Anthranilate + 5-Phospho-alpha-D-ribose 1-diphosphate (R01073, EC 2.4.2.18). Catalysed by anthranilate phosphoribosyltransferase: trpD (Lokiarch_42300).
3) N-(5-Phospho-D-ribosyl)anthranilate <=> 1-(2-Carboxyphenylamino)-1-deoxy-D-ribulose 5-phosphate (R03509, EC 5.3.1.24). Catalysed by phosphoribosylanthranilate isomerase: trpF (Lokiarch_42320).
4) 1-(2-Carboxyphenylamino)-1-deoxy-D-ribulose 5-phosphate => Indoleglycerol phosphate. 1-(2-Carboxyphenylamino)-1-deoxy-D-ribulose 5-phosphate <=> Indoleglycerol phosphate + CO2 + H2O (R03508, EC 4.1.1.48). Catalysed by indole-3-glycerol phosphate synthase: trpC (Lokiarch_42310).
5) Indoleglycerol phosphate => L-Tryptophan. L-Serine + Indoleglycerol phosphate <=> L-Tryptophan + D-Glyceraldehyde 3-phosphate + H2O (R02722, EC 4.2.1.20). Catalysed by tryptophan synthase alpha chain: trpA (Lokiarch_42340); tryptophan synthase beta chain: trpB1 (Lokiarch_42330); tryptophan synthase beta chain: trpB (Lokiarch_50780).

Glycolysis, core module involving three-carbon compounds (module M00002, complete in this genome)
1) Glycerone phosphate <=> D-Glyceraldehyde 3-phosphate. D-Glyceraldehyde 3-phosphate <=> Glycerone phosphate (R01015, EC 5.3.1.1). Catalysed by triosephosphate isomerase (TIM): pgk_tpi_1 (Lokiarch_03070), pgk_tpi_2 (Lokiarch_23880).
2) D-Glyceraldehyde 3-phosphate <=> 3-Phospho-D-glyceroyl phosphate. D-Glyceraldehyde 3-phosphate + Orthophosphate + NAD+ <=> 3-Phospho-D-glyceroyl phosphate + NADH + H+ (R01061, EC 1.2.1.12). Catalysed by glyceraldehyde 3-phosphate dehydrogenase (phosphorylating): gap (Lokiarch_03620).
3) 3-Phospho-D-glyceroyl phosphate <=> 3-Phospho-D-glycerate. ATP + 3-Phospho-D-glycerate <=> ADP + 3-Phospho-D-glyceroyl phosphate (R01512, EC 2.7.2.3). Catalysed by phosphoglycerate kinase: pgk (Lokiarch_44250).
4) 3-Phospho-D-glycerate <=> 2-Phospho-D-glycerate. 2-Phospho-D-glycerate <=> 3-Phospho-D-glycerate (R01518, EC 5.4.2.11). Catalysed by 2,3-bisphosphoglycerate-dependent phosphoglycerate mutase: gpmA_1 (Lokiarch_07850), gpmA_2 (Lokiarch_21680); 2,3-bisphosphoglycerate-dependent phosphoglycerate mutase: pspB (Lokiarch_43850).
5) 2-Phospho-D-glycerate <=> Phosphoenolpyruvate. 2-Phospho-D-glycerate <=> Phosphoenolpyruvate + H2O (R00658, EC 4.2.1.11). Catalysed by enolase 1/2/3: eno (Lokiarch_28490).
6) Phosphoenolpyruvate => Pyruvate. ATP + Pyruvate <=> ADP + Phosphoenolpyruvate (R00200, EC 2.7.1.40). Catalysed by pyruvate kinase: pyk_1 (Lokiarch_08300), pyk_2 (Lokiarch_09380).

Ornithine biosynthesis, glutamate => ornithine (module M00028, complete in this genome)
1) L-Glutamate => N-Acetyl-L-glutamate. Acetyl-CoA + L-Glutamate <=> CoA + N-Acetyl-L-glutamate (R00259, EC 2.3.1.1). Catalysed by glutamate N-acetyltransferase / amino-acid N-acetyltransferase: Lokiarch_44780.
2) N-Acetyl-L-glutamate => N-Acetyl-L-glutamate 5-phosphate. ATP + N-Acetyl-L-glutamate <=> ADP + N-Acetyl-L-glutamate 5-phosphate (R02649, EC 2.7.2.8). Catalysed by acetylglutamate kinase: argB (Lokiarch_44770).
3) N-Acetyl-L-glutamate 5-phosphate => N-Acetyl-L-glutamate 5-semialdehyde. N-Acetyl-L-glutamate 5-semialdehyde + Orthophosphate + NADP+ <=> N-Acetyl-L-glutamate 5-phosphate + NADPH + H+ (R03443, EC 1.2.1.38). Catalysed by N-acetyl-gamma-glutamyl-phosphate reductase: argC (Lokiarch_44750).
4) N-Acetyl-L-glutamate 5-semialdehyde => N-Acetylornithine. N-Acetylornithine + 2-Oxoglutarate <=> N-Acetyl-L-glutamate 5-semialdehyde + L-Glutamate (R02283, EC 2.6.1.11). Catalysed by acetylornithine/N-succinyldiaminopimelate aminotransferase: argD (Lokiarch_44760).
5) N-Acetylornithine => L-Ornithine. N-Acetylornithine + L-Glutamate <=> L-Ornithine + N-Acetyl-L-glutamate (R02282, EC 2.3.1.35). Catalysed by glutamate N-acetyltransferase / amino-acid N-acetyltransferase: Lokiarch_44780.

Cysteine biosynthesis, serine => cysteine (module M00021, complete in this genome)
1) L-Serine => O-Acetyl-L-serine. L-Serine + Acetyl-CoA <=> O-Acetyl-L-serine + CoA (R00586, EC 2.3.1.30). Catalysed by serine O-acetyltransferase: cysE_1 (Lokiarch_29880), cysE_2 (Lokiarch_30630).
2) O-Acetyl-L-serine + Hydrogen sulfide => L-Cysteine. O-Acetyl-L-serine + Hydrogen sulfide <=> L-Cysteine + Acetate (R00897, EC 2.5.1.47). Catalysed by cysteine synthase: cysK_1 (Lokiarch_22980).

Methionine biosynthesis, aspartate => homoserine => methionine (module M00017, partly present)
1) L-Aspartate => 4-Phospho-L-aspartate. ATP + L-Aspartate <=> ADP + 4-Phospho-L-aspartate (R00480, EC 2.7.2.4). Catalysed by bifunctional aspartokinase / homoserine dehydrogenase 1: Lokiarch_21900.
2) 4-Phospho-L-aspartate => L-Aspartate 4-semialdehyde. Reaction R02291. No gene is listed for this step.
3) L-Aspartate 4-semialdehyde => L-Homoserine. L-Homoserine + NAD+ <=> L-Aspartate 4-semialdehyde + NADH + H+ (R01773, EC 1.1.1.3). Catalysed by homoserine dehydrogenase: hom_1 (Lokiarch_15470), hom_2 (Lokiarch_42930); bifunctional aspartokinase / homoserine dehydrogenase 1: Lokiarch_21900. Alternatively: L-Homoserine + NADP+ <=> L-Aspartate 4-semialdehyde + NADPH + H+ (R01775, EC 1.1.1.3). Catalysed by homoserine dehydrogenase: hom_1, hom_2; bifunctional aspartokinase / homoserine dehydrogenase 1: Lokiarch_21900.
4) L-Homoserine => O-Succinyl-L-homoserine. Succinyl-CoA + L-Homoserine <=> CoA + O-Succinyl-L-homoserine (R01777, EC 2.3.1.46). Catalysed by homoserine O-acetyltransferase/O-succinyltransferase: metX_2 (Lokiarch_30640).
5) O-Succinyl-L-homoserine => L-Cystathionine. Reaction R03260. No gene is listed for this step.
6) From the product of step 3: L-Homoserine => O-Phospho-L-homoserine. ATP + L-Homoserine <=> ADP + O-Phospho-L-homoserine (R01771, EC 2.7.1.39). Catalysed by phosphoserine / homoserine phosphotransferase: Lokiarch_15350, Lokiarch_18490.
7) O-Phospho-L-homoserine => L-Cystathionine. Reaction R13363. No gene is listed for this step.
8) L-Cystathionine => L-Homocysteine. Reaction R01286. No gene is listed for this step.
9) L-Homocysteine => L-Methionine. 5-Methyltetrahydrofolate + L-Homocysteine <=> Tetrahydrofolate + L-Methionine (R00946, EC 2.1.1.13). Catalysed by 5-methyltetrahydrofolate--homocysteine methyltransferase: yitJ_3 (Lokiarch_24550). Alternatively: 5-Methyltetrahydropteroyltri-L-glutamate + L-Homocysteine <=> Tetrahydropteroyltri-L-glutamate + L-Methionine (R04405, EC 2.1.1.14). Catalysed by 5-methyltetrahydropteroyltriglutamate--homocysteine methyltransferase: metE (Lokiarch_16750).

Histidine biosynthesis, PRPP => histidine (module M00026, partly present)
1) 5-Phospho-alpha-D-ribose 1-diphosphate => 1-(5-Phospho-D-ribosyl)-ATP. 1-(5-Phospho-D-ribosyl)-ATP + Diphosphate <=> ATP + 5-Phospho-alpha-D-ribose 1-diphosphate (R01071, EC 2.4.2.17). Catalysed by ATP phosphoribosyltransferase: hisG (Lokiarch_12990).
2) 1-(5-Phospho-D-ribosyl)-ATP => Phosphoribosyl-AMP. Reaction R04035. No gene is listed for this step.
3) Phosphoribosyl-AMP => 5-(5-Phospho-D-ribosylaminoformimino)-1-(5-phosphoribosyl)-imidazole-4-carboxamide. Phosphoribosyl-AMP + H2O <=> 5-(5-Phospho-D-ribosylaminoformimino)-1-(5-phosphoribosyl)-imidazole-4-carboxamide (R04037, EC 3.5.4.19). Catalysed by phosphoribosyl-AMP cyclohydrolase: hisI (Lokiarch_01190).
4) 5-(5-Phospho-D-ribosylaminoformimino)-1-(5-phosphoribosyl)-imidazole-4-carboxamide <=> N-(5'-Phospho-D-1'-ribulosylformimino)-5-amino-1-(5''-phospho-D-ribosyl)-4-imidazolecarboxamide (R04640, EC 5.3.1.16). Catalysed by phosphoribosylformimino-5-aminoimidazole carboxamide ribotide isomerase: hisA_1 (Lokiarch_14200), hisA_2 (Lokiarch_34000), hisA_3 (Lokiarch_46560).
5) N-(5'-Phospho-D-1'-ribulosylformimino)-5-amino-1-(5''-phospho-D-ribosyl)-4-imidazolecarboxamide => D-erythro-1-(Imidazol-4-yl)glycerol 3-phosphate. Reaction R04558. No gene is listed for this step.
6) D-erythro-1-(Imidazol-4-yl)glycerol 3-phosphate => 3-(Imidazol-4-yl)-2-oxopropyl phosphate. D-erythro-1-(Imidazol-4-yl)glycerol 3-phosphate <=> 3-(Imidazol-4-yl)-2-oxopropyl phosphate + H2O (R03457, EC 4.2.1.19). Catalysed by imidazoleglycerol-phosphate dehydratase: hisB (Lokiarch_51390).
7) 3-(Imidazol-4-yl)-2-oxopropyl phosphate => L-Histidinol phosphate. L-Histidinol phosphate + 2-Oxoglutarate <=> 3-(Imidazol-4-yl)-2-oxopropyl phosphate + L-Glutamate (R03243, EC 2.6.1.9). Catalysed by histidinol-phosphate aminotransferase: hisC_1 (Lokiarch_12500), hisC_3 (Lokiarch_14160).
8) L-Histidinol phosphate => L-Histidinol. L-Histidinol phosphate + H2O <=> L-Histidinol + Orthophosphate (R03013, EC 3.1.3.15). Catalysed by histidinol-phosphatase (PHP family): Lokiarch_03680, hisK_1 (Lokiarch_13550), Lokiarch_18190, hisK_2 (Lokiarch_45020).
9) L-Histidinol => L-Histidinal. L-Histidinol + NAD+ <=> L-Histidinal + NADH + H+ (R03012, EC 1.1.1.23). Catalysed by histidinol dehydrogenase: hisD (Lokiarch_13000).
10) L-Histidinal => L-Histidine. L-Histidinal + H2O + NAD+ <=> L-Histidine + NADH + H+ (R01163, EC 1.1.1.23). Catalysed by histidinol dehydrogenase: hisD.

Lysine biosynthesis, succinyl-DAP pathway, aspartate => lysine (module M00016, partly present)
1) L-Aspartate => 4-Phospho-L-aspartate. Reaction R00480 (Lokiarch_21900), as in step 1 of module M00017.
2) 4-Phospho-L-aspartate => L-Aspartate 4-semialdehyde. Reaction R02291. No gene is listed for this step.
3) L-Aspartate 4-semialdehyde => (2S,4S)-4-Hydroxy-2,3,4,5-tetrahydrodipicolinate. L-Aspartate 4-semialdehyde + Pyruvate <=> (2S,4S)-4-Hydroxy-2,3,4,5-tetrahydrodipicolinate + H2O (R10147, EC 4.3.3.7). Catalysed by 4-hydroxy-tetrahydrodipicolinate synthase: dapA (Lokiarch_43250).
4) (2S,4S)-4-Hydroxy-2,3,4,5-tetrahydrodipicolinate => 2,3,4,5-Tetrahydrodipicolinate. Reaction R04198 or R04199. No gene is listed for this step.
5) 2,3,4,5-Tetrahydrodipicolinate => N-Succinyl-2-L-amino-6-oxoheptanedioate. Reaction R04365. No gene is listed for this step.
6) N-Succinyl-2-L-amino-6-oxoheptanedioate => N-Succinyl-LL-2,6-diaminoheptanedioate. N-Succinyl-LL-2,6-diaminoheptanedioate + 2-Oxoglutarate <=> N-Succinyl-2-L-amino-6-oxoheptanedioate + L-Glutamate (R04475, EC 2.6.1.17). Catalysed by acetylornithine/N-succinyldiaminopimelate aminotransferase: argD.
7) N-Succinyl-LL-2,6-diaminoheptanedioate => LL-2,6-Diaminoheptanedioate. N-Succinyl-LL-2,6-diaminoheptanedioate + H2O <=> Succinate + LL-2,6-Diaminoheptanedioate (R02734, EC 3.5.1.18). Catalysed by succinyl-diaminopimelate desuccinylase: dapE_1 (Lokiarch_05180), Lokiarch_16710, dapE_4 (Lokiarch_34620), dapE_5 (Lokiarch_46060), Lokiarch_52880.
8) LL-2,6-Diaminoheptanedioate <=> meso-2,6-Diaminoheptanedioate (R02735, EC 5.1.1.7). Catalysed by diaminopimelate epimerase: dapF_1 (Lokiarch_02200), dapF_2 (Lokiarch_43020).
9) meso-2,6-Diaminoheptanedioate => L-Lysine. meso-2,6-Diaminoheptanedioate <=> L-Lysine + CO2 (R00451, EC 4.1.1.20). Catalysed by diaminopimelate decarboxylase: btrK (Lokiarch_34170).

Shikimate pathway, phosphoenolpyruvate + erythrose-4P => chorismate (module M00022, partly present)
1) Phosphoenolpyruvate + D-Erythrose 4-phosphate => 2-Dehydro-3-deoxy-D-arabino-heptonate 7-phosphate. Reaction R01826. No gene is listed for this step.
2) 2-Dehydro-3-deoxy-D-arabino-heptonate 7-phosphate => 3-Dehydroquinate. Reaction R03083. No gene is listed for this step.
3) 3-Dehydroquinate => 3-Dehydroshikimate. 3-Dehydroquinate <=> 3-Dehydroshikimate + H2O (R03084, EC 4.2.1.10). Catalysed by 3-dehydroquinate dehydratase I: aroD (Lokiarch_53090).
4) 3-Dehydroshikimate => Shikimate. Shikimate + NADP+ <=> 3-Dehydroshikimate + NADPH + H+ (R02413, EC 1.1.1.25). Catalysed by shikimate dehydrogenase: aroE (Lokiarch_39880).
5) Shikimate => Shikimate 3-phosphate. ATP + Shikimate <=> ADP + Shikimate 3-phosphate (R02412, EC 2.7.1.71). Catalysed by shikimate kinase: aroK (Lokiarch_39860).
6) Shikimate 3-phosphate => 5-O-(1-Carboxyvinyl)-3-phosphoshikimate. Phosphoenolpyruvate + Shikimate 3-phosphate <=> Orthophosphate + 5-O-(1-Carboxyvinyl)-3-phosphoshikimate (R03460, EC 2.5.1.19). Catalysed by 3-phosphoshikimate 1-carboxyvinyltransferase: aroA (Lokiarch_01020).
7) 5-O-(1-Carboxyvinyl)-3-phosphoshikimate => Chorismate. 5-O-(1-Carboxyvinyl)-3-phosphoshikimate <=> Chorismate + Orthophosphate (R01714, EC 4.2.3.5). Catalysed by chorismate synthase: aroC (Lokiarch_01010).

Isoleucine biosynthesis, pyruvate => 2-oxobutanoate (module M00535, partly present)
1) Pyruvate => (R)-2-Methylmalate. Reaction R07399. No gene is listed for this step.
2) (R)-2-Methylmalate => 2-Methylmaleate. (R)-2-Methylmalate <=> 2-Methylmaleate + H2O (R03896, EC 4.2.1.35). Catalysed by 3-isopropylmalate/(R)-2-methylmalate dehydratase large subunit: dmdA_1 (Lokiarch_28280), leuC_1 (Lokiarch_39930), dmdA_3 (Lokiarch_47350); 3-isopropylmalate/(R)-2-methylmalate dehydratase small subunit: Lokiarch_28290, leuD_1 (Lokiarch_39940), Lokiarch_47360, leuD_2 (Lokiarch_51750).
3) 2-Methylmaleate => D-erythro-3-Methylmalate. 2-Methylmaleate + H2O <=> D-erythro-3-Methylmalate (R03898, EC 4.2.1.35). Catalysed by 3-isopropylmalate/(R)-2-methylmalate dehydratase large subunit: dmdA_1, leuC_1, dmdA_3; 3-isopropylmalate/(R)-2-methylmalate dehydratase small subunit: Lokiarch_28290, leuD_1, Lokiarch_47360, leuD_2.
4) D-erythro-3-Methylmalate => 2-Oxobutanoate. 2-Oxobutanoate + CO2 + NADH + H+ <=> D-erythro-3-Methylmalate + NAD+ (R00994, EC 1.1.1.85). Catalysed by 3-isopropylmalate dehydrogenase: leuB (Lokiarch_38570).

Serine biosynthesis, glycerate-3P => serine (module M00020, partly present)
1) 3-Phospho-D-glycerate <=> 3-Phosphonooxypyruvate. 3-Phospho-D-glycerate + NAD+ <=> 3-Phosphonooxypyruvate + NADH + H+ (R01513, EC 1.1.1.95). Catalysed by D-3-phosphoglycerate dehydrogenase / 2-oxoglutarate reductase: serA (Lokiarch_50950).
2) 3-Phosphonooxypyruvate <=> O-Phospho-L-serine. Reaction R04173. No gene is listed for this step.
3) O-Phospho-L-serine => L-Serine. O-Phospho-L-serine + H2O <=> L-Serine + Orthophosphate (R00582, EC 3.1.3.3). Catalysed by phosphoserine / homoserine phosphotransferase: Lokiarch_15350, Lokiarch_18490.

Citrate cycle, first carbon oxidation, oxaloacetate => 2-oxoglutarate (module M00010, partly present)
1) Oxaloacetate + Acetyl-CoA => Citrate. Citrate + CoA <=> Acetyl-CoA + H2O + Oxaloacetate (R00351, EC 2.3.3.1, 2.3.3.3). Catalysed by citrate synthase: gltA (Lokiarch_32540); citrate (Re)-synthase: leuA_2 (Lokiarch_26360), leuA_4 (Lokiarch_35110).
2) Citrate => Isocitrate. Citrate <=> cis-Aconitate + H2O (R01325, EC 4.2.1.3). Catalysed by aconitate hydratase: dmdA_2 (Lokiarch_31440), acoA (Lokiarch_32530), dmdA_4 (Lokiarch_48190). Then: Isocitrate <=> cis-Aconitate + H2O (R01900, EC 4.2.1.3). Catalysed by aconitate hydratase: dmdA_2, acoA, dmdA_4. Alternatively: Citrate <=> Isocitrate (R01324, EC 4.2.1.3). Catalysed by aconitate hydratase: dmdA_2, acoA, dmdA_4.
3) Isocitrate => 2-Oxoglutarate. Reaction R01899 then R00268 or R00267 or R00709. No gene is listed for this step.

Pentose phosphate pathway, archaea, fructose-6P => ribose-5P (module M00580, partly present)
1) D-Fructose 6-phosphate <=> D-arabino-Hex-3-ulose 6-phosphate. Reaction R05339. No gene is listed for this step.
2) D-arabino-Hex-3-ulose 6-phosphate <=> D-Ribulose 5-phosphate. D-Ribulose 5-phosphate + Formaldehyde <=> D-arabino-Hex-3-ulose 6-phosphate (R05338, EC 4.1.2.43). Catalysed by bifunctional enzyme Fae/Hps: Lokiarch_06870, Lokiarch_17920, Lokiarch_47420.
3) D-Ribulose 5-phosphate <=> D-Ribose 5-phosphate. D-Ribose 5-phosphate <=> D-Ribulose 5-phosphate (R01056, EC 5.3.1.6). Catalysed by ribose 5-phosphate isomerase A: rpiA (Lokiarch_14590).

Arginine biosynthesis, ornithine => arginine (module M00844, partly present)
1) Carbamoyl phosphate + L-Ornithine => L-Citrulline. Carbamoyl phosphate + L-Ornithine <=> Orthophosphate + L-Citrulline (R01398, EC 2.1.3.3). Catalysed by ornithine carbamoyltransferase: argF_1 (Lokiarch_11340).
2) L-Citrulline + L-Aspartate => N-(L-Arginino)succinate. ATP + L-Citrulline + L-Aspartate <=> AMP + Diphosphate + N-(L-Arginino)succinate (R01954, EC 6.3.4.5). Catalysed by argininosuccinate synthase: argG (Lokiarch_44740).
3) N-(L-Arginino)succinate => L-Arginine + Fumarate. Reaction R01086. No gene is listed for this step.

Further reactions
- Pyruvate => (S)-2-Acetolactate. (S)-2-Acetolactate + CO2 <=> 2 Pyruvate (R00226, EC 2.2.1.6). Catalysed by acetolactate synthase I/II/III large subunit: ilvB_1 (Lokiarch_26390), ilvB_2 (Lokiarch_26400), ilvI_1 (Lokiarch_26410), ilvI_2 (Lokiarch_35060), ilvB_3 (Lokiarch_35070), ilvB_4 (Lokiarch_35080), ilvI_3 (Lokiarch_50920).
- 3-Methyl-2-oxobutanoic acid <=> L-Valine. L-Valine + 2-Oxoglutarate <=> 3-Methyl-2-oxobutanoic acid + L-Glutamate (R01214, EC 2.6.1.42). Catalysed by branched-chain amino acid aminotransferase: ilvK_1 (Lokiarch_04200), ilvK_2 (Lokiarch_53210).
- 2-Oxobutanoate => (S)-2-Aceto-2-hydroxybutanoate. Pyruvate + 2-Oxobutanoate <=> (S)-2-Aceto-2-hydroxybutanoate + CO2 (R08648, EC 2.2.1.6). Catalysed by acetolactate synthase I/II/III large subunit: ilvB_1, ilvB_2, ilvI_1, ilvI_2, ilvB_3, ilvB_4, ilvI_3.
- (S)-3-Methyl-2-oxopentanoic acid <=> L-Isoleucine. L-Isoleucine + 2-Oxoglutarate <=> (S)-3-Methyl-2-oxopentanoic acid + L-Glutamate (R02199, EC 2.6.1.42). Catalysed by branched-chain amino acid aminotransferase: ilvK_1, ilvK_2.
- 2,3,4,5-Tetrahydrodipicolinate => LL-2,6-Diaminoheptanedioate. LL-2,6-Diaminoheptanedioate + 2-Oxoglutarate <=> 2,3,4,5-Tetrahydrodipicolinate + L-Glutamate + H2O (R07613, EC 2.6.1.83). Catalysed by LL-diaminopimelate aminotransferase: dapL (Lokiarch_05320).
- L-Threonine => 2-Oxobutanoate. L-Threonine <=> 2-Oxobutanoate + Ammonia (R00996, EC 4.3.1.19). Catalysed by threonine dehydratase: Lokiarch_24940.
- L-Methionine => S-Adenosyl-L-methionine. Orthophosphate + Diphosphate + S-Adenosyl-L-methionine <=> ATP + L-Methionine + H2O (R00177, EC 2.5.1.6). Catalysed by S-adenosylmethionine synthetase: mat_2 (Lokiarch_29180).
- O-Phospho-L-homoserine => L-Threonine. O-Phospho-L-homoserine + H2O <=> L-Threonine + Orthophosphate (R01466, EC 4.2.3.1). Catalysed by threonine synthase: thrC_1 (Lokiarch_15450), thrC_2 (Lokiarch_42950).
- D-Fructose 6-phosphate <=> D-Fructose 1,6-bisphosphate. ATP + D-Fructose 6-phosphate <=> ADP + D-Fructose 1,6-bisphosphate (R00756, EC 2.7.1.11). Catalysed by ATP-dependent phosphofructokinase / diphosphate-dependent phosphofructokinase: pfkA1 (Lokiarch_20670), pfp (Lokiarch_47470).
- D-Fructose 1,6-bisphosphate <=> D-Glyceraldehyde 3-phosphate. D-Fructose 1,6-bisphosphate <=> Glycerone phosphate + D-Glyceraldehyde 3-phosphate (R01068, EC 4.1.2.13). Catalysed by fructose-bisphosphate aldolase, class I: Lokiarch_20080, fbaB (Lokiarch_21200); fructose-bisphosphate aldolase / 2-amino-3,7-dideoxy-D-threo-hept-6-ulosonate synthase: aroA'_1 (Lokiarch_06380), aroA'_2 (Lokiarch_41970).
- (S)-1-Pyrroline-5-carboxylate => L-Proline. L-Proline + NADP+ <=> (S)-1-Pyrroline-5-carboxylate + NADPH + H+ (R01251, EC 1.5.1.2). Catalysed by pyrroline-5-carboxylate reductase: proC (Lokiarch_34030).
- Chorismate <=> Prephenate (R01715, EC 5.4.99.5). Catalysed by chorismate mutase / prephenate dehydratase: pheA_1 (Lokiarch_02150), pheA_2 (Lokiarch_18600).
- Prephenate => Phenylpyruvate. Prephenate <=> Phenylpyruvate + H2O + CO2 (R01373, EC 4.2.1.51). Catalysed by chorismate mutase / prephenate dehydratase: pheA_1, pheA_2.
- Phenylpyruvate => L-Phenylalanine. L-Phenylalanine + 2-Oxoglutarate <=> Phenylpyruvate + L-Glutamate (R00694, EC 2.6.1.1, 2.6.1.9). Catalysed by aspartate aminotransferase: Lokiarch_25260, Lokiarch_32140; histidinol-phosphate aminotransferase: hisC_1, hisC_3.
- 3-(4-Hydroxyphenyl)pyruvate => L-Tyrosine. L-Tyrosine + 2-Oxoglutarate <=> 3-(4-Hydroxyphenyl)pyruvate + L-Glutamate (R00734, EC 2.6.1.1, 2.6.1.9). Catalysed by aspartate aminotransferase: Lokiarch_25260, Lokiarch_32140; histidinol-phosphate aminotransferase: hisC_1, hisC_3.
- L-Arogenate => L-Phenylalanine. L-Arogenate <=> L-Phenylalanine + H2O + CO2 (R00691, EC 4.2.1.51). Catalysed by chorismate mutase / prephenate dehydratase: pheA_1, pheA_2.
- D-Ribose 5-phosphate => 5-Phospho-alpha-D-ribose 1-diphosphate. ATP + D-Ribose 5-phosphate <=> AMP + 5-Phospho-alpha-D-ribose 1-diphosphate (R01049, EC 2.7.6.1). Catalysed by ribose-phosphate pyrophosphokinase: prs_1 (Lokiarch_26810).
- Pyruvate => Oxaloacetate. ATP + Pyruvate + HCO3- <=> ADP + Orthophosphate + Oxaloacetate (R00344, EC 6.4.1.1). Catalysed by pyruvate carboxylase subunit A: pycA (Lokiarch_39620).
- 3-Methyl-2-oxobutanoic acid => alpha-Isopropylmalate. alpha-Isopropylmalate + CoA <=> Acetyl-CoA + 3-Methyl-2-oxobutanoic acid + H2O (R01213, EC 2.3.3.13). Catalysed by 2-isopropylmalate synthase: leuA_3 (Lokiarch_28270), leuA_5 (Lokiarch_47340).
- alpha-Isopropylmalate => (2R,3S)-3-Isopropylmalate. (2R,3S)-3-Isopropylmalate <=> alpha-Isopropylmalate (R10170, EC 4.2.1.33). Catalysed by 3-isopropylmalate/(R)-2-methylmalate dehydratase large subunit: dmdA_1, leuC_1, dmdA_3; 3-isopropylmalate/(R)-2-methylmalate dehydratase small subunit: Lokiarch_28290, leuD_1, Lokiarch_47360, leuD_2.
- (2R,3S)-3-Isopropylmalate => 4-Methyl-2-oxopentanoate. (2R,3S)-3-Isopropylmalate + NAD+ <=> 4-Methyl-2-oxopentanoate + CO2 + NADH + H+ (R10052, EC 1.1.1.85). Catalysed by 3-isopropylmalate dehydrogenase: leuB.
- L-Aspartate <=> Oxaloacetate. L-Aspartate + 2-Oxoglutarate <=> Oxaloacetate + L-Glutamate (R00355, EC 2.6.1.1). Catalysed by aspartate aminotransferase: Lokiarch_25260, Lokiarch_32140.
- L-Aspartate => L-Asparagine. ATP + L-Aspartate + L-Glutamine + H2O <=> AMP + Diphosphate + L-Asparagine + L-Glutamate (R00578, EC 6.3.5.4). Catalysed by asparagine synthase (glutamine-hydrolysing): asnB (Lokiarch_15570).
- L-Glutamate => L-Glutamine. ATP + L-Glutamate + Ammonia <=> ADP + Orthophosphate + L-Glutamine (R00253, EC 6.3.1.2). Catalysed by glutamine synthetase: glnA (Lokiarch_41520).
- L-Glutamine => L-Glutamate. 2 L-Glutamate + NADP+ <=> L-Glutamine + 2-Oxoglutarate + NADPH + H+ (R00114, EC 1.4.1.13). Catalysed by glutamate synthase (NADPH) small chain: sudA_2 (Lokiarch_13200), sudA_3 (Lokiarch_37030).
- L-Threonine <=> Glycine. L-Threonine <=> Glycine + Acetaldehyde (R00751, EC 4.1.2.48). Catalysed by threonine aldolase: ltaE (Lokiarch_21070).
- Glycine <=> L-Serine. 5,10-Methylenetetrahydrofolate + Glycine + H2O <=> Tetrahydrofolate + L-Serine (R00945, EC 2.1.2.1). Catalysed by glycine hydroxymethyltransferase: glyA (Lokiarch_01070).
- L-Serine => Pyruvate. L-Serine <=> Pyruvate + Ammonia (R00220, EC 4.3.1.19). Catalysed by threonine dehydratase: Lokiarch_24940.
- 2-Oxoglutarate <=> L-Glutamate. L-Alanine + 2-Oxoglutarate <=> Pyruvate + L-Glutamate (R00258, EC 2.6.1.2). Catalysed by alanine-synthesizing transaminase: alaA_1 (Lokiarch_24700), alaA_2 (Lokiarch_38230), alaA_3 (Lokiarch_39030), alaA_4 (Lokiarch_45740).
- (S)-1-Pyrroline-5-carboxylate => L-Proline. L-Proline + NAD+ <=> (S)-1-Pyrroline-5-carboxylate + NADH + H+ (R01248, EC 1.5.1.2). Catalysed by pyrroline-5-carboxylate reductase: proC.
- O-Phospho-L-serine => L-Cysteine. O-Phospho-L-serine + Hydrogen sulfide <=> L-Cysteine + Orthophosphate (R07274, EC 2.5.1.47). Catalysed by cysteine synthase: cysK_1.
- O-Acetyl-L-serine => S-Sulfo-L-cysteine. O-Acetyl-L-serine + Thiosulfate <=> S-Sulfo-L-cysteine + Acetate (R03132, EC 2.5.1.144). Catalysed by S-sulfo-L-cysteine synthase (O-acetyl-L-serine-dependent): cysM_1 (Lokiarch_29980), cysM_2 (Lokiarch_30500), cysK_2 (Lokiarch_42820).
- L-Histidinol => L-Histidine. L-Histidinol + 2 NAD+ + H2O <=> L-Histidine + 2 NADH + 2 H+ (R01158, EC 1.1.1.23). Catalysed by histidinol dehydrogenase: hisD.
- L-Leucine <=> 4-Methyl-2-oxopentanoate. L-Leucine + 2-Oxoglutarate <=> 4-Methyl-2-oxopentanoate + L-Glutamate (R01090, EC 2.6.1.42). Catalysed by branched-chain amino acid aminotransferase: ilvK_1, ilvK_2.

Modules complete in this genome
- Cysteine biosynthesis, serine => cysteine (M00021)
- Tryptophan biosynthesis, chorismate => tryptophan (M00023)
- Ornithine biosynthesis, glutamate => ornithine (M00028)
- Glycolysis, core module involving three-carbon compounds (M00002)
- PRPP biosynthesis, ribose-5P => PRPP (M00005)
- Leucine biosynthesis, 2-oxoisovalerate => 2-oxoisocaproate (M00432)
